A KEGG organism pathway
Organism: Dehalobacter restrictus (Prokaryotes > Bacteria > Clostridia > Dehalobacter) (part 5 of 5)
Genes are placed on KEGG's reference pathway by orthology. The organism may not use every step.

[Further reactions]
- UDP-N-acetylmuramoyl-L-alanyl-gamma-D-glutamyl-meso-2,6-diaminopimelate <=> UDP-N-acetylmuramoyl-L-alanyl-D-glutamyl-6-carboxy-L-lysyl-D-alanyl-D-alanine. ATP + UDP-N-acetylmuramoyl-L-alanyl-gamma-D-glutamyl-meso-2,6-diaminopimelate + D-Alanyl-D-alanine <=> ADP + Orthophosphate + UDP-N-acetylmuramoyl-L-alanyl-D-glutamyl-6-carboxy-L-lysyl-D-alanyl-D-alanine (R04617, EC 6.3.2.10). Catalysed by UDP-N-acetylmuramoyl-tripeptide--D-alanyl-D-alanine ligase: DEHRE_11285.
- UDP-N-acetylmuramoyl-L-alanyl-D-glutamyl-6-carboxy-L-lysyl-D-alanyl-D-alanine <=> Undecaprenyl-diphospho-N-acetylmuramoyl-L-alanyl-D-glutamyl-meso-2,6-diaminopimeloyl-D-alanyl-D-alanine. UDP-N-acetylmuramoyl-L-alanyl-D-glutamyl-6-carboxy-L-lysyl-D-alanyl-D-alanine + di-trans,poly-cis-Undecaprenyl phosphate <=> UMP + Undecaprenyl-diphospho-N-acetylmuramoyl-L-alanyl-D-glutamyl-meso-2,6-diaminopimeloyl-D-alanyl-D-alanine (R05630, EC 2.7.8.13). Catalysed by phospho-N-acetylmuramoyl-pentapeptide-transferase: DEHRE_11280.
- Undecaprenyl-diphospho-N-acetylmuramoyl-L-alanyl-D-glutamyl-meso-2,6-diaminopimeloyl-D-alanyl-D-alanine <=> Undecaprenyl-diphospho-N-acetylmuramoyl-(N-acetylglucosamine)-L-alanyl-D-glutamyl-meso-2,6-diaminopimeloyl-D-alanyl-D-alanine. Undecaprenyl-diphospho-N-acetylmuramoyl-L-alanyl-D-glutamyl-meso-2,6-diaminopimeloyl-D-alanyl-D-alanine + UDP-N-acetyl-alpha-D-glucosamine <=> Undecaprenyl-diphospho-N-acetylmuramoyl-(N-acetylglucosamine)-L-alanyl-D-glutamyl-meso-2,6-diaminopimeloyl-D-alanyl-D-alanine + UDP (R05032, EC 2.4.1.227). Catalysed by UDP-N-acetylglucosamine--N-acetylmuramyl-(pentapeptide) pyrophosphoryl-undecaprenol N-acetylglucosamine transferase: DEHRE_11265.
- D-Glucuronolactone <=> D-Glucarate. D-Glucuronolactone + NAD+ + 2 H2O <=> D-Glucarate + NADH + H+ (R02957, EC 1.2.1.3). Catalysed by aldehyde dehydrogenase (NAD+): DEHRE_03895.
- Adenosyl cobyrinate hexaamide <=> Adenosyl cobinamide. Adenosyl cobyrinate hexaamide + (R)-1-Aminopropan-2-ol <=> Adenosyl cobinamide + H2O (R05226, EC 3.5.1.90). Catalysed by adenosylcobinamide hydrolase: DEHRE_01430, DEHRE_12855.
- Indole-3-acetaldehyde <=> Indole-3-acetate. Indole-3-acetaldehyde + NAD+ + H2O <=> Indole-3-acetate + NADH + H+ (R02678, EC 1.2.1.3). Catalysed by aldehyde dehydrogenase (NAD+): DEHRE_03895.
- Phenylacetyl-CoA <=> Phenylacetic acid. Phenylacetyl-CoA + H2O <=> Phenylacetic acid + CoA (R09840, EC 3.1.2.-). Catalysed by acyl-CoA thioesterase: DEHRE_13410.
- Formylanthranilate <=> Anthranilate. Formylanthranilate + H2O <=> Formate + Anthranilate (R00988, EC 3.5.1.9). Catalysed by arylformamidase: DEHRE_01540.
- Nicotinate D-ribonucleotide <=> Nicotinate D-ribonucleoside. Nicotinate D-ribonucleotide + H2O <=> Nicotinate D-ribonucleoside + Orthophosphate (R03346, EC 3.1.3.5). Catalysed by 5'/3'-nucleotidase: DEHRE_08450.
- Nicotinate D-ribonucleoside <=> Nicotinate. Nicotinate D-ribonucleoside + Orthophosphate <=> Nicotinate + alpha-D-Ribose 1-phosphate + H+ (R02295, EC 2.4.2.1). Catalysed by purine-nucleoside phosphorylase: DEHRE_06750.
- NAD+ <=> NADP+. ATP + NAD+ <=> ADP + NADP+ (R00104, EC 2.7.1.23). Catalysed by NAD+ kinase: DEHRE_06690.
- dGDP <=> dGTP. dGTP + Pyruvate <=> dGDP + Phosphoenolpyruvate (R01858, EC 2.7.1.40). Catalysed by pyruvate kinase: DEHRE_07345.
- dGDP <=> dGMP. ATP + dGMP <=> ADP + dGDP (R02090, EC 2.7.4.8). Catalysed by guanylate kinase: DEHRE_11080.
- dCDP <=> dCMP. ATP + dCMP <=> ADP + dCDP (R01665, EC 2.7.4.25). Catalysed by CMP/dCMP kinase: DEHRE_09440.
- L-Alanine <=> D-Alanine (R00401, EC 5.1.1.1). Catalysed by alanine racemase: DEHRE_12075, DEHRE_14340.
- Formylmethanofuran <=> Formate. Formylmethanofuran + H2O <=> Formate + Methanofuran (R08060, EC 1.2.7.12). Catalysed by formylmethanofuran dehydrogenase subunit E: DEHRE_01245, DEHRE_04915.
- Formate <=> CO2. Formate + NAD+ <=> H+ + CO2 + NADH (R00519, EC 1.17.1.9). Catalysed by formate dehydrogenase major subunit: DEHRE_08775, DEHRE_08780; formate dehydrogenase iron-sulfur subunit: DEHRE_08770; formate dehydrogenase subunit gamma: DEHRE_08765.
- Links Coenzyme M + 5-Methyl-H4SPT and 2-(Methylthio)ethanesulfonate + Tetrahydrosarcinapterin. 5-Methyl-H4SPT + Coenzyme M + 2 Sodium cation(side 1) <=> Tetrahydrosarcinapterin + 2-(Methylthio)ethanesulfonate + 2 Sodium cation(side 2) (R12291, EC 7.2.1.4). Catalysed by tetrahydromethanopterin S-methyltransferase subunit H: DEHRE_07520.
- L-Citrulline <=> L-Arginine. L-Arginine + H2O <=> L-Citrulline + Ammonia (R00552, EC 3.5.3.6). Catalysed by arginine deiminase: DEHRE_07470.
- Indole <=> L-Tryptophan. L-Serine + Indole <=> L-Tryptophan + H2O (R00674, EC 4.2.1.20). Catalysed by tryptophan synthase alpha chain: DEHRE_07010; tryptophan synthase beta chain: DEHRE_07005; tryptophan synthase beta chain: DEHRE_08020.
- O-Phospho-L-serine <=> L-Cysteine. O-Phospho-L-serine + Hydrogen sulfide <=> L-Cysteine + Orthophosphate (R07274, EC 2.5.1.47). Catalysed by cysteine synthase: DEHRE_12480, DEHRE_12545.
- Thymine <=> Thymidine. Thymidine + Orthophosphate <=> Thymine + 2-Deoxy-D-ribose 1-phosphate (R01570, EC 2.4.2.2). Catalysed by pyrimidine-nucleoside phosphorylase: deoA.
- dTTP <=> dTMP. dTTP + H2O <=> dTMP + Diphosphate (R11323, EC 3.6.1.-). Catalysed by nucleoside triphosphate pyrophosphatase: DEHRE_12750.
- Thymidine <=> dTMP. dTMP + H2O <=> Thymidine + Orthophosphate (R01569, EC 3.1.3.5). Catalysed by 5'/3'-nucleotidase: DEHRE_08450.
- Biotin <=> Biotinyl-5'-AMP. ATP + Biotin <=> Diphosphate + Biotinyl-5'-AMP (R01074, EC 6.3.4.15). Catalysed by BirA family transcriptional regulator, biotin operon repressor / biotin---[acetyl-CoA-carboxylase] ligase: DEHRE_13330.
- Biotinyl-5'-AMP <=> Holo-[carboxylase]. Biotinyl-5'-AMP + Apo-[carboxylase] <=> AMP + Holo-[carboxylase] (R05145, EC 6.3.4.15). Catalysed by BirA family transcriptional regulator, biotin operon repressor / biotin---[acetyl-CoA-carboxylase] ligase: DEHRE_13330.
- HCO3- <=> CO2. HCO3- + H+ <=> CO2 + H2O (R10092, EC 4.2.1.1). Catalysed by carbonic anhydrase: DEHRE_08010.
- S-Adenosyl-L-homocysteine <=> S-Inosyl-L-homocysteine. S-Adenosyl-L-homocysteine + H2O <=> S-Inosyl-L-homocysteine + Ammonia (R00193, EC 3.5.4.28). Catalysed by 5-methylthioadenosine/S-adenosylhomocysteine deaminase: DEHRE_05275.
- Tetrahydrobiopterin <=> 7,8-Dihydrobiopterin. Tetrahydrobiopterin + NADP+ <=> 7,8-Dihydrobiopterin + NADPH + H+ (R11765, EC 1.5.1.3). Catalysed by dihydrofolate reductase: DEHRE_02405.
- O-Acetyl-L-serine <=> S-Sulfo-L-cysteine. O-Acetyl-L-serine + Thiosulfate <=> S-Sulfo-L-cysteine + Acetate (R03132, EC 2.5.1.144). Catalysed by S-sulfo-L-cysteine synthase (O-acetyl-L-serine-dependent): DEHRE_07645.
- Methylamine <=> N-Methyl-L-glutamate. Methylamine + L-Glutamate <=> Ammonia + N-Methyl-L-glutamate (R01586, EC 2.1.1.21). Catalysed by methylamine---glutamate N-methyltransferase subunit C: DEHRE_07505.
- (GalNAc)2 (GlcA)1 (S)2 <=> DWA-2. G12336 + H2O <=> DWA-2 + N-Acetylgalactosamine 4-sulfate (R07825, EC 3.2.1.35). Catalysed by hyaluronoglucosaminidase: DEHRE_01505.
- Molybdoenzyme molybdenum cofactor <=> Guanylyl molybdenum cofactor. Molybdoenzyme molybdenum cofactor + GTP <=> Guanylyl molybdenum cofactor + Diphosphate (R11581, EC 2.7.7.77). Catalysed by molybdenum cofactor guanylyltransferase: DEHRE_11840.
- Propanoate <=> Propanoyl-CoA. ATP + Propanoate + CoA <=> AMP + Diphosphate + Propanoyl-CoA (R00925, EC 6.2.1.1). Catalysed by acetyl-CoA synthetase: DEHRE_06265, DEHRE_07740, DEHRE_09010.
- Propanoate <=> Propanoyl phosphate. ATP + Propanoate <=> ADP + Propanoyl phosphate (R01353, EC 2.7.2.1). Catalysed by acetate kinase: DEHRE_05225.
- D-Tagatose 6-phosphate <=> D-Tagatose 1,6-bisphosphate. D-Tagatose 6-phosphate + ATP <=> D-Tagatose 1,6-bisphosphate + ADP (R03236, EC 2.7.1.11). Catalysed by 6-phosphofructokinase 1: DEHRE_08520.
- D-Tagatose 6-phosphate <=> D-Tagatose 1,6-bisphosphate. CTP + D-Tagatose 6-phosphate <=> CDP + D-Tagatose 1,6-bisphosphate (R03237, EC 2.7.1.11). Catalysed by 6-phosphofructokinase 1: DEHRE_08520.
- D-Tagatose 6-phosphate <=> D-Tagatose 1,6-bisphosphate. UTP + D-Tagatose 6-phosphate <=> UDP + D-Tagatose 1,6-bisphosphate (R03238, EC 2.7.1.11). Catalysed by 6-phosphofructokinase 1: DEHRE_08520.
- D-Tagatose 6-phosphate <=> D-Tagatose 1,6-bisphosphate. ITP + D-Tagatose 6-phosphate <=> IDP + D-Tagatose 1,6-bisphosphate (R03239, EC 2.7.1.11). Catalysed by 6-phosphofructokinase 1: DEHRE_08520.
- myo-Inositol 4-phosphate <=> myo-Inositol. myo-Inositol 4-phosphate + H2O <=> myo-Inositol + Orthophosphate (R01186, EC 3.1.3.25). Catalysed by myo-inositol-1(or 4)-monophosphatase: DEHRE_09555.
- Agmatine <=> N-Carbamoylputrescine. Agmatine + H2O <=> N-Carbamoylputrescine + Ammonia (R01416, EC 3.5.3.12). Catalysed by agmatine deiminase: DEHRE_07735.
- N-Carbamoylputrescine <=> Putrescine. N-Carbamoylputrescine + H2O <=> Putrescine + CO2 + Ammonia (R01152, EC 3.5.1.53). Catalysed by N-carbamoylputrescine amidase: DEHRE_07730.
- 4-Aminobutyraldehyde <=> 4-Aminobutanoate. 4-Aminobutyraldehyde + NADP+ + H2O <=> 4-Aminobutanoate + NADPH + H+ (R01986, EC 1.2.1.3). Catalysed by aldehyde dehydrogenase (NAD+): DEHRE_03895.
- 4-Aminobutyraldehyde <=> 4-Aminobutanoate. 4-Aminobutyraldehyde + NAD+ + H2O <=> 4-Aminobutanoate + NADH + H+ (R02549, EC 1.2.1.3). Catalysed by aldehyde dehydrogenase (NAD+): DEHRE_03895.
- Agmatine <=> N1-[(S)-3-amino-3-carboxypropyl]agmatine. N1-[(S)-3-amino-3-carboxypropyl]agmatine + NADP+ + H2O <=> Agmatine + L-Aspartate 4-semialdehyde + NADPH + H+ (R13291, EC 1.5.1.55). Catalysed by carboxyaminopropylagmatine dehydrogenase: DEHRE_12460.
- N1-[(S)-3-amino-3-carboxypropyl]agmatine <=> N1-(3-Aminopropyl)agmatine. N1-[(S)-3-amino-3-carboxypropyl]agmatine <=> N1-(3-Aminopropyl)agmatine + CO2 (R13284, EC 4.1.1.127). Catalysed by carboxyaminopropylagmatine decarboxylase: DEHRE_12455.
- 5-Hydroxy-N-formylkynurenine <=> 5-Hydroxykynurenine. 5-Hydroxy-N-formylkynurenine + H2O <=> 5-Hydroxykynurenine + Formate (R04911, EC 3.5.1.9). Catalysed by arylformamidase: DEHRE_01540.
- 3,4-Dihydroxymandelaldehyde <=> 3,4-Dihydroxyphenylethyleneglycol. 3,4-Dihydroxyphenylethyleneglycol + NAD+ <=> 3,4-Dihydroxymandelaldehyde + NADH + H+ (R04880, EC 1.1.1.1). Catalysed by alcohol dehydrogenase: DEHRE_04700.
- Creatinine <=> Creatine. Creatinine + H2O <=> Creatine (R01884, EC 3.5.2.10). Catalysed by creatinine amidohydrolase: DEHRE_10360.
- N-Methylhydantoin <=> N-Carbamoylsarcosine. ATP + N-Methylhydantoin + 2 H2O <=> ADP + Orthophosphate + N-Carbamoylsarcosine (R03187, EC 3.5.2.14). Catalysed by N-methylhydantoinase A: DEHRE_10140; N-methylhydantoinase B: DEHRE_10135.
- 3'-Phosphoadenylyl sulfate <=> Adenylyl sulfate. 3'-Phosphoadenylyl sulfate + H2O <=> Adenylyl sulfate + Orthophosphate (R00508, EC 3.1.3.7). Catalysed by bifunctional oligoribonuclease and PAP phosphatase NrnA: DEHRE_05605.
- Lactose <=> alpha-D-Glucose + D-Galactose. Lactose + H2O <=> alpha-D-Glucose + D-Galactose (R01678, EC 3.2.1.23). Catalysed by beta-galactosidase: DEHRE_11325.
- sn-Glycerol 3-phosphate <=> Glycerone phosphate. sn-Glycerol 3-phosphate + NAD+ <=> Glycerone phosphate + NADH + H+ (R00842, EC 1.1.1.94). Catalysed by glycerol-3-phosphate dehydrogenase (NAD(P)+): gpsA (DEHRE_09405).
- sn-Glycerol 3-phosphate <=> Glycerone phosphate. sn-Glycerol 3-phosphate + NADP+ <=> Glycerone phosphate + NADPH + H+ (R00844, EC 1.1.1.94). Catalysed by glycerol-3-phosphate dehydrogenase (NAD(P)+): gpsA.
- sn-Glycerol 3-phosphate <=> Glycerol. ATP + Glycerol <=> ADP + sn-Glycerol 3-phosphate (R00847, EC 2.7.1.30). Catalysed by glycerol kinase: glpK (DEHRE_00800).
- sn-Glycerol 3-phosphate <=> 1-Acyl-sn-glycerol 3-phosphate. Acyl phosphate + sn-Glycerol 3-phosphate <=> 1-Acyl-sn-glycerol 3-phosphate + Orthophosphate (R12241, EC 2.3.1.275). Catalysed by acyl phosphate:glycerol-3-phosphate acyltransferase: DEHRE_09410.
- 1,2-Diacyl-sn-glycerol <=> 3-D-Glucosyl-1,2-diacylglycerol. UDP-glucose + 1,2-Diacyl-sn-glycerol <=> UDP + 3-D-Glucosyl-1,2-diacylglycerol (R02689, EC 2.4.1.315). Catalysed by processive 1,2-diacylglycerol beta-glucosyltransferase: DEHRE_07050, DEHRE_12875, DEHRE_13305.
- 3-D-Glucosyl-1,2-diacylglycerol <=> Diglucosyldiacylglycerol. 3-D-Glucosyl-1,2-diacylglycerol + UDP-glucose <=> Diglucosyldiacylglycerol + UDP (R04377, EC 2.4.1.315). Catalysed by processive 1,2-diacylglycerol beta-glucosyltransferase: DEHRE_07050, DEHRE_12875, DEHRE_13305.
- CDP-diacylglycerol <=> Phosphatidylglycerophosphate. CDP-diacylglycerol + sn-Glycerol 3-phosphate <=> CMP + Phosphatidylglycerophosphate (R01801, EC 2.7.8.5). Catalysed by CDP-diacylglycerol---glycerol-3-phosphate 3-phosphatidyltransferase: DEHRE_05965.
- Phosphatidylglycerophosphate <=> Phosphatidylglycerol. Phosphatidylglycerophosphate + H2O <=> Phosphatidylglycerol + Orthophosphate (R02029, EC 3.1.3.27). Catalysed by phosphatidylglycerophosphatase: DEHRE_06460.
- D-Glucose 6-phosphate <=> D-Fructose 6-phosphate (R00771, EC 5.3.1.9). Catalysed by glucose-6-phosphate isomerase: pgi.
- Lactosylceramide <=> Glucosylceramide. Lactosylceramide + H2O <=> Glucosylceramide + D-Galactose (R03355, EC 3.2.1.23). Catalysed by beta-galactosidase: DEHRE_11325.
- L-Asparagine <=> L-Aspartate. ATP + L-Aspartate + L-Glutamine + H2O <=> AMP + Diphosphate + L-Asparagine + L-Glutamate (R00578, EC 6.3.5.4). Catalysed by asparagine synthase (glutamine-hydrolysing): DEHRE_06985.
- ITP <=> IMP. ITP + H2O <=> IMP + Diphosphate (R00720, EC 3.6.1.66). Catalysed by XTP/dITP diphosphohydrolase: DEHRE_12945.
- ITP <=> IDP. ATP + IDP <=> ADP + ITP (R00722, EC 2.7.4.6). Catalysed by nucleoside-diphosphate kinase: DEHRE_01050.
- Ethanol <=> Acetaldehyde. Ethanol + NAD+ <=> Acetaldehyde + NADH + H+ (R00754, EC 1.1.1.1). Catalysed by alcohol dehydrogenase: DEHRE_04700.
- Dolichyl phosphate D-mannose <=> GDP-mannose + Dolichyl phosphate. GDP-mannose + Dolichyl phosphate <=> GDP + Dolichyl phosphate D-mannose (R01009, EC 2.4.1.83). Catalysed by dolichol-phosphate mannosyltransferase: DEHRE_12795.
- ADP-ribose <=> D-Ribose 5-phosphate. ADP-ribose + H2O <=> AMP + D-Ribose 5-phosphate (R01054, EC 3.6.1.13, 3.6.1.-). Catalysed by ADP-ribose diphosphatase: DEHRE_06730.
- O-Acetyl-L-homoserine <=> L-Homocysteine. O-Acetyl-L-homoserine + Hydrogen sulfide <=> L-Homocysteine + Acetate (R01287, EC 2.5.1.49). Catalysed by O-acetylhomoserine (thiol)-lyase: DEHRE_12470, DEHRE_12540.
- Cob(I)alamin <=> Cobamide coenzyme. ATP + Cob(I)alamin <=> Triphosphate + Cobamide coenzyme (R01492, EC 2.5.1.17). Catalysed by cob(I)alamin adenosyltransferase: DEHRE_08130.
- Deoxycytidine <=> dCMP. dCMP + H2O <=> Deoxycytidine + Orthophosphate (R01664, EC 3.1.3.5). Catalysed by 5'/3'-nucleotidase: DEHRE_08450.
- (R)-S-Lactoylglutathione <=> (R)-Lactate. (R)-S-Lactoylglutathione + H2O <=> Glutathione + (R)-Lactate (R01736, EC 3.1.2.6). Catalysed by hydroxyacylglutathione hydrolase: DEHRE_08660.
- O-Acetyl-L-homoserine <=> L-Homoserine. Acetyl-CoA + L-Homoserine <=> CoA + O-Acetyl-L-homoserine (R01776, EC 2.3.1.31). Catalysed by homoserine O-succinyltransferase/O-acetyltransferase: DEHRE_12450.
- O-Acetyl-L-homoserine <=> L-Homocysteine. O-Acetyl-L-homoserine + Thiosulfate + Thioredoxin + H+ <=> L-Homocysteine + Sulfite + Thioredoxin disulfide + Acetate (R02026). Catalysed by O-acetylhomoserine (thiol)-lyase: DEHRE_12470, DEHRE_12540.
- Imidazole-4-acetaldehyde <=> Imidazole-4-acetate. Imidazole-4-acetaldehyde + NAD+ + H2O <=> Imidazole-4-acetate + NADH + H+ (R04065, EC 1.2.1.3). Catalysed by aldehyde dehydrogenase (NAD+): DEHRE_03895.
- Nicotinamide-beta-riboside <=> Nicotinamide. Nicotinamide-beta-riboside + Orthophosphate <=> Nicotinamide + alpha-D-Ribose 1-phosphate (R02294, EC 2.4.2.1). Catalysed by purine-nucleoside phosphorylase: DEHRE_06750.
- Nicotinamide-beta-riboside <=> Nicotinamide D-ribonucleotide. Nicotinamide D-ribonucleotide + H2O <=> Nicotinamide-beta-riboside + Orthophosphate (R02323, EC 3.1.3.5). Catalysed by 5'/3'-nucleotidase: DEHRE_08450.
- Nicotinamide D-ribonucleotide <=> NAD+. ATP + Nicotinamide D-ribonucleotide <=> Diphosphate + NAD+ (R00137, EC 2.7.7.18). Catalysed by nicotinate-nucleotide adenylyltransferase: DEHRE_02925.
- Deoxycytidine <=> Deoxyuridine. Deoxycytidine + H2O <=> Deoxyuridine + Ammonia (R02485, EC 3.5.4.5). Catalysed by cytidine deaminase: DEHRE_03130.
- Deoxyuridine <=> dUMP. dUMP + H2O <=> Deoxyuridine + Orthophosphate (R02102, EC 3.1.3.5). Catalysed by 5'/3'-nucleotidase: DEHRE_08450.
- Deoxyuridine <=> Uracil. Deoxyuridine + Orthophosphate <=> Uracil + 2-Deoxy-D-ribose 1-phosphate (R02484, EC 2.4.2.2, 2.4.2.1). Catalysed by pyrimidine-nucleoside phosphorylase: deoA; purine-nucleoside phosphorylase: DEHRE_06750.
- beta-D-Fructose 6-phosphate <=> alpha-D-Glucose 6-phosphate. alpha-D-Glucose 6-phosphate <=> beta-D-Fructose 6-phosphate (R02740, EC 5.3.1.9). Catalysed by glucose-6-phosphate isomerase: pgi.
- 2-Deoxy-D-ribose 1-phosphate <=> 2-Deoxy-D-ribose 5-phosphate (R02749, EC 5.4.2.7). Catalysed by phosphopentomutase: DEHRE_06745.
- 2-Deoxy-D-ribose 5-phosphate <=> D-Glyceraldehyde 3-phosphate. 2-Deoxy-D-ribose 5-phosphate <=> D-Glyceraldehyde 3-phosphate + Acetaldehyde (R01066, EC 4.1.2.4). Catalysed by deoxyribose-phosphate aldolase: DEHRE_03140.
- 3-Oxoacyl-[acyl-carrier protein] <=> (3R)-3-Hydroxyacyl-[acyl-carrier protein]. (3R)-3-Hydroxyacyl-[acyl-carrier protein] + NADP+ <=> 3-Oxoacyl-[acyl-carrier protein] + NADPH + H+ (R02767, EC 1.1.1.100). Catalysed by 3-oxoacyl-[acyl-carrier protein] reductase: DEHRE_13365.
- (3R)-3-Hydroxyacyl-[acyl-carrier protein] <=> trans-2,3-Dehydroacyl-[acyl-carrier protein]. (3R)-3-Hydroxyacyl-[acyl-carrier protein] <=> trans-2,3-Dehydroacyl-[acyl-carrier protein] + H2O (R10208, EC 4.2.1.59). Catalysed by 3-hydroxyacyl-[acyl-carrier-protein] dehydratase: DEHRE_13350.
- UDP-N-acetylmuramoyl-L-alanine <=> UDP-N-acetylmuramoyl-L-alanyl-D-glutamate. ATP + UDP-N-acetylmuramoyl-L-alanine + D-Glutamate <=> ADP + Orthophosphate + UDP-N-acetylmuramoyl-L-alanyl-D-glutamate (R02783, EC 6.3.2.9). Catalysed by UDP-N-acetylmuramoylalanine--D-glutamate ligase: DEHRE_11275.
- UDP-N-acetylmuramoyl-L-alanyl-gamma-D-glutamyl-L-lysine <=> UDPMurNAc(oyl-L-Ala-D-gamma-Glu-L-Lys-D-Ala-D-Ala). ATP + UDP-N-acetylmuramoyl-L-alanyl-gamma-D-glutamyl-L-lysine + D-Alanyl-D-alanine <=> ADP + Orthophosphate + UDPMurNAc(oyl-L-Ala-D-gamma-Glu-L-Lys-D-Ala-D-Ala) (R04573, EC 6.3.2.10). Catalysed by UDP-N-acetylmuramoyl-tripeptide--D-alanyl-D-alanine ligase: DEHRE_11285.
- UDPMurNAc(oyl-L-Ala-D-gamma-Glu-L-Lys-D-Ala-D-Ala) <=> MurAc(oyl-L-Ala-D-gamma-Glu-L-Lys-D-Ala-D-Ala)-diphospho-undecaprenol. UDPMurNAc(oyl-L-Ala-D-gamma-Glu-L-Lys-D-Ala-D-Ala) + di-trans,poly-cis-Undecaprenyl phosphate <=> UMP + MurAc(oyl-L-Ala-D-gamma-Glu-L-Lys-D-Ala-D-Ala)-diphospho-undecaprenol (R05629, EC 2.7.8.13). Catalysed by phospho-N-acetylmuramoyl-pentapeptide-transferase: DEHRE_11280.
- MurAc(oyl-L-Ala-D-gamma-Glu-L-Lys-D-Ala-D-Ala)-diphospho-undecaprenol <=> Undecaprenyl-diphospho-N-acetylmuramoyl-(N-acetylglucosamine)-L-alanyl-gamma-D-glutamyl-L-lysyl-D-alanyl-D-alanine. MurAc(oyl-L-Ala-D-gamma-Glu-L-Lys-D-Ala-D-Ala)-diphospho-undecaprenol + UDP-N-acetyl-alpha-D-glucosamine <=> Undecaprenyl-diphospho-N-acetylmuramoyl-(N-acetylglucosamine)-L-alanyl-gamma-D-glutamyl-L-lysyl-D-alanyl-D-alanine + UDP (R05662, EC 2.4.1.227). Catalysed by UDP-N-acetylglucosamine--N-acetylmuramyl-(pentapeptide) pyrophosphoryl-undecaprenol N-acetylglucosamine transferase: DEHRE_11265.
- Undecaprenyl-diphospho-N-acetylmuramoyl-(N-acetylglucosamine)-L-alanyl-gamma-D-glutamyl-L-lysyl-D-alanyl-D-alanine <=> Undecaprenyl-diphospho-N-acetylmuramoyl-(N-acetylglucosamine)-L-alanyl-D-isoglutaminyl-L-lysyl-D-alanyl-D-alanine. ATP + Undecaprenyl-diphospho-N-acetylmuramoyl-(N-acetylglucosamine)-L-alanyl-gamma-D-glutamyl-L-lysyl-D-alanyl-D-alanine + Ammonia <=> ADP + Orthophosphate + Undecaprenyl-diphospho-N-acetylmuramoyl-(N-acetylglucosamine)-L-alanyl-D-isoglutaminyl-L-lysyl-D-alanyl-D-alanine (R05030, EC 6.3.5.13). Catalysed by lipid II isoglutaminyl synthase (glutamine-hydrolysing): DEHRE_11955; lipid II isoglutaminyl synthase (glutamine-hydrolysing): DEHRE_11960.
- XTP <=> Xanthosine 5'-phosphate. XTP + H2O <=> Xanthosine 5'-phosphate + Diphosphate (R02720, EC 3.6.1.66). Catalysed by XTP/dITP diphosphohydrolase: DEHRE_12945.
- UDP-N-acetylmuramoyl-L-alanine <=> UDP-N-acetylmuramate. ATP + UDP-N-acetylmuramate + L-Alanine <=> ADP + Orthophosphate + UDP-N-acetylmuramoyl-L-alanine (R03193, EC 6.3.2.8). Catalysed by UDP-N-acetylmuramate--alanine ligase: DEHRE_02865.
- 4-Trimethylammoniobutanal <=> 4-Trimethylammoniobutanoate. 4-Trimethylammoniobutanal + NAD+ + H2O <=> 4-Trimethylammoniobutanoate + NADH + H+ (R03283, EC 1.2.1.3). Catalysed by aldehyde dehydrogenase (NAD+): DEHRE_03895.
- 2',3'-Cyclic AMP <=> 3'-AMP. 2',3'-Cyclic AMP + H2O <=> 3'-AMP (R03537, EC 3.1.4.16). Catalysed by 2',3'-cyclic-nucleotide 2'-phosphodiesterase: DEHRE_05995.
- 3'-AMP <=> Adenosine. 3'-AMP + H2O <=> Adenosine + Orthophosphate (R01562, EC 3.1.3.6). Catalysed by 5'/3'-nucleotidase: DEHRE_08450.
- 2',3'-Cyclic UMP <=> 3'-UMP. 2',3'-Cyclic UMP + H2O <=> 3'-UMP (R03538, EC 3.1.4.16). Catalysed by 2',3'-cyclic-nucleotide 2'-phosphodiesterase: DEHRE_05995.
- 3'-UMP <=> Uridine. 3'-UMP + H2O <=> Uridine + Orthophosphate (R01877, EC 3.1.3.6). Catalysed by 5'/3'-nucleotidase: DEHRE_08450.
- Carbamate <=> Carbamoyl phosphate. ATP + Carbamate <=> ADP + Carbamoyl phosphate (R01395, EC 6.3.5.5). Catalysed by carbamoyl-phosphate synthase large subunit: DEHRE_04280, carB, DEHRE_11145; carbamoyl-phosphate synthase small subunit: DEHRE_04275, DEHRE_11150.
- D-Allose 6-phosphate <=> D-Allulose 6-phosphate (R09030, EC 5.3.1.6). Catalysed by ribose 5-phosphate isomerase B: DEHRE_14270.
- Selenophosphoric acid <=> L-Selenocysteinyl-tRNA(Sec). L-Seryl-tRNA(Sec) + Selenophosphoric acid <=> L-Selenocysteinyl-tRNA(Sec) + Orthophosphate (R08219, EC 2.9.1.1). Catalysed by L-seryl-tRNA(Ser) seleniumtransferase: DEHRE_11365.
- Glutaminyl-tRNA <=> L-Glutamine. ATP + L-Glutamine + tRNA(Gln) <=> AMP + Diphosphate + Glutaminyl-tRNA (R03652, EC 6.1.1.18). Catalysed by glutaminyl-tRNA synthetase: DEHRE_07065.
- Phylloquinone <=> Phylloquinol. Phylloquinone + NADH + H+ <=> Phylloquinol + NAD+ (R03816, EC 1.6.5.2). Catalysed by NAD(P)H dehydrogenase (quinone): DEHRE_01270.
- Glutaminyl-tRNA <=> L-Glutamyl-tRNA(Gln). Glutaminyl-tRNA + L-Glutamate + Orthophosphate + ADP <=> L-Glutamyl-tRNA(Gln) + L-Glutamine + ATP + H2O (R03905, EC 6.3.5.7). Catalysed by aspartyl-tRNA(Asn)/glutamyl-tRNA(Gln) amidotransferase subunit A: DEHRE_10905; aspartyl-tRNA(Asn)/glutamyl-tRNA(Gln) amidotransferase subunit C: gatC (DEHRE_10915).
- L-Glutamyl-tRNA(Gln) <=> L-Glutamate. ATP + L-Glutamate + tRNA(Gln) <=> AMP + Diphosphate + L-Glutamyl-tRNA(Gln) (R03651, EC 6.1.1.24). Catalysed by nondiscriminating glutamyl-tRNA synthetase: gltX.
- 2',3'-Cyclic CMP <=> 3'-CMP. 2',3'-Cyclic CMP + H2O <=> 3'-CMP (R03929, EC 3.1.4.16). Catalysed by 2',3'-cyclic-nucleotide 2'-phosphodiesterase: DEHRE_05995.
- 3'-CMP <=> Cytidine. 3'-CMP + H2O <=> Cytidine + Orthophosphate (R02370, EC 3.1.3.6). Catalysed by 5'/3'-nucleotidase: DEHRE_08450.
- 5-Hydroxyindoleacetaldehyde <=> 5-Hydroxyindoleacetate. 5-Hydroxyindoleacetaldehyde + NAD+ + H2O <=> 5-Hydroxyindoleacetate + H+ + NADH (R04903, EC 1.2.1.3). Catalysed by aldehyde dehydrogenase (NAD+): DEHRE_03895.
- Selenohomocysteine <=> L-Selenomethionine. Selenohomocysteine + 5-Methyltetrahydropteroyltri-L-glutamate <=> L-Selenomethionine + Tetrahydropteroyltri-L-glutamate (R09365, EC 2.1.1.13). Catalysed by 5-methyltetrahydrofolate--homocysteine methyltransferase: DEHRE_12350.
- L-Selenomethionine <=> Selenomethionyl-tRNA(Met). ATP + L-Selenomethionine + tRNA(Met) <=> AMP + Diphosphate + Selenomethionyl-tRNA(Met) (R04773, EC 6.1.1.10). Catalysed by methionyl-tRNA synthetase: DEHRE_00675.
- 2',3'-Cyclic GMP <=> Guanosine 3'-phosphate. 2',3'-Cyclic GMP + H2O <=> Guanosine 3'-phosphate (R05135, EC 3.1.4.16). Catalysed by 2',3'-cyclic-nucleotide 2'-phosphodiesterase: DEHRE_05995.
- Guanosine 3'-phosphate <=> Guanosine. Guanosine 3'-phosphate + H2O <=> Guanosine + Orthophosphate (R02148, EC 3.1.3.6). Catalysed by 5'/3'-nucleotidase: DEHRE_08450.
- trans-3-Chloroacrylic acid <=> trans-3-Chloroallyl aldehyde. trans-3-Chloroallyl aldehyde + H2O <=> trans-3-Chloroacrylic acid + 2 H+ (R05237, EC 1.2.1.3). Catalysed by aldehyde dehydrogenase (NAD+): DEHRE_03895.
- trans-3-Chloroallyl aldehyde <=> trans-3-Chloro-2-propene-1-ol. trans-3-Chloro-2-propene-1-ol + NAD+ <=> trans-3-Chloroallyl aldehyde + NADH + H+ (R05233, EC 1.1.1.1). Catalysed by alcohol dehydrogenase: DEHRE_04700.
- cis-3-Chloroacrylic acid <=> cis-3-Chloroallyl aldehyde. cis-3-Chloroallyl aldehyde + H2O <=> cis-3-Chloroacrylic acid + 2 H+ (R05238, EC 1.2.1.3). Catalysed by aldehyde dehydrogenase (NAD+): DEHRE_03895.
- cis-3-Chloroallyl aldehyde <=> cis-3-Chloro-2-propene-1-ol. cis-3-Chloro-2-propene-1-ol + NAD+ <=> cis-3-Chloroallyl aldehyde + NADH + H+ (R05234, EC 1.1.1.1). Catalysed by alcohol dehydrogenase: DEHRE_04700.
- Chloroacetic acid <=> Chloroacetaldehyde. Chloroacetaldehyde + NAD+ + H2O <=> Chloroacetic acid + NADH + H+ (R05286, EC 1.2.1.3). Catalysed by aldehyde dehydrogenase (NAD+): DEHRE_03895.
- Tetrachloroethene <=> Trichloroethene. Tetrachloroethene + 2 H+ <=> Trichloroethene + Hydrochloric acid (R05499, EC 1.21.99.5). Catalysed by tetrachloroethene reductive dehalogenase: DEHRE_04020, DEHRE_04130, DEHRE_04150, DEHRE_10315, DEHRE_10395, DEHRE_10460, DEHRE_12145.
- Trichloroethene <=> trans-1,2-Dichloroethene. Trichloroethene + 2 H+ <=> trans-1,2-Dichloroethene + Hydrochloric acid (R05500, EC 1.21.99.5). Catalysed by tetrachloroethene reductive dehalogenase: DEHRE_04020, DEHRE_04130, DEHRE_04150, DEHRE_10315, DEHRE_10395, DEHRE_10460, DEHRE_12145.
- Trichloroethene <=> cis-1,2-Dichloroethene. Trichloroethene + 2 H+ <=> cis-1,2-Dichloroethene + Hydrochloric acid (R05501, EC 1.21.99.5). Catalysed by tetrachloroethene reductive dehalogenase: DEHRE_04020, DEHRE_04130, DEHRE_04150, DEHRE_10315, DEHRE_10395, DEHRE_10460, DEHRE_12145.
- (S)-2-Aminobutanoate <=> 2-Oxobutanoate. (S)-2-Aminobutanoate + 2-Oxoglutarate <=> 2-Oxobutanoate + L-Glutamate (R10991, EC 2.6.1.42). Catalysed by branched-chain amino acid aminotransferase: DEHRE_08950.
- Acyl-[acyl-carrier protein] <=> Acyl phosphate. Acyl-[acyl-carrier protein] + Orthophosphate <=> Acyl phosphate + Acyl-carrier protein (R12240, EC 2.3.1.274). Catalysed by phosphate acyltransferase: DEHRE_05240.
- Acyl-[acyl-carrier protein] + Malonyl-[acyl-carrier protein] <=> 3-Oxoacyl-[acyl-carrier protein] + CO2 + Acyl-carrier protein (R02768, EC 2.3.1.179). Catalysed by 3-oxoacyl-[acyl-carrier-protein] synthase II: DEHRE_13360.

[Other genes on the map]
- DEHRE_14215: F0F1 ATP synthase subunit alpha [K02111; EC 7.1.2.2, 7.2.2.1]
- DEHRE_14205: F0F1 ATP synthase subunit beta [K02112; EC 7.1.2.2, 7.2.2.1]
- DEHRE_14220: F0F1 ATP synthase subunit delta [K02113]
- DEHRE_14210: F0F1 ATP synthase subunit gamma [K02115]
- DEHRE_05145: cell division protein FtsI [K05364]
- DEHRE_01725: penicillin-binding protein [K05366; EC 2.4.99.28, 3.4.16.4]
- DEHRE_12725: penicillin-binding protein 2 [K05515; EC 3.4.16.4]
- DEHRE_05635: D-alanyl-D-alanine carboxypeptidase [K07258; EC 3.4.16.4]
- DEHRE_06820: D-Ala-D-Ala carboxypeptidase [K07258; EC 3.4.16.4]
- DEHRE_10525: peptidase M15 [K07258; EC 3.4.16.4]
- DEHRE_02860: D-alanyl-D-alanine carboxypeptidase [K07260; EC 3.4.17.14]
- DEHRE_07305: cell division protein FtsI [K08384]

Name of this pathway: Metabolic pathways - Dehalobacter restrictus
KEGG pathway drs01100

[Modules complete in this genome]
- Lysine biosynthesis, DAP aminotransferase pathway, aspartate => lysine (M00527)
- Valine/isoleucine biosynthesis, pyruvate => valine / 2-oxobutanoate => isoleucine (M00019)
- Cysteine biosynthesis, serine => cysteine (M00021)
- Tryptophan biosynthesis, chorismate => tryptophan (M00023)
- Histidine biosynthesis, PRPP => histidine (M00026)
- Ornithine biosynthesis, glutamate => ornithine (M00028)
- Adenine ribonucleotide biosynthesis, IMP => ADP,ATP (M00049)
- Guanine ribonucleotide biosynthesis, IMP => GDP,GTP (M00050)
- Pyrimidine ribonucleotide biosynthesis, UMP => UDP/UTP,CDP/CTP (M00052)
- beta-Oxidation, acyl-CoA synthesis (M00086)
- C1-unit interconversion, prokaryotes (M00140)
- NADH:quinone oxidoreductase, prokaryotes (M00144)
- Citrate cycle, first carbon oxidation, oxaloacetate => 2-oxoglutarate (M00010)
- Glycolysis, core module involving three-carbon compounds (M00002)
- PRPP biosynthesis, ribose-5P => PRPP (M00005)
- NAD biosynthesis, aspartate => quinolinate => NAD (M00115)
- Menaquinone biosynthesis, chorismate (+ polyprenyl-PP) => menaquinol (M00116)
- Reductive acetyl-CoA pathway (Wood-Ljungdahl pathway) (M00377)
- Pentose phosphate pathway, non-oxidative phase, fructose-6P => ribose-5P (M00007)
- Proline biosynthesis, glutamate => proline (M00015)
- Threonine biosynthesis, aspartate => homoserine => threonine (M00018)
- Cobalamin biosynthesis, cobyrinate a,c-diamide => cobalamin (M00122)
- Phosphate acetyltransferase-acetate kinase pathway, acetyl-CoA => acetate (M00579)
- Leucine biosynthesis, 2-oxoisovalerate => 2-oxoisocaproate (M00432)
- Fatty acid biosynthesis, initiation (M00082)
- Fatty acid biosynthesis, elongation (M00083)
- Pyruvate oxidation, pyruvate => acetyl-CoA (M00307)
- Arginine biosynthesis, ornithine => arginine (M00844)
- Heme biosynthesis, archaea, siroheme => heme (M00847)
- UDP-L-FucNAc biosynthesis, UDP-GlcNAc => UDP-L-FucNAc (M00923)
- UDP-GlcNAc biosynthesis, prokaryotes, Fru-6P => UDP-GlcNAc (M00909)
- Pyridoxal phosphate biosynthesis, R5P + glyceraldehyde-3P + glutamine => pyridoxal-P (M00916)
- Thiamine salvage pathway, HMP/HET => TMP (M00899)
- UDP-MurNAc biosynthesis, Fru-6P => UDP-MurNAc (M00995)
- PreQ1 biosynthesis, GTP => 7-Aminomethyl-7-deazaguanine (M00988)

[Related pathways]
- Glycolysis / Gluconeogenesis; Citrate cycle (TCA cycle); Pentose phosphate pathway; Pentose and glucuronate interconversions; Fructose and mannose metabolism; Galactose metabolism; Ascorbate and aldarate metabolism; Fatty acid biosynthesis; Fatty acid degradation; Mycolic acid biosynthesis; Ubiquinone and other terpenoid-quinone biosynthesis; Oxidative phosphorylation; Arginine biosynthesis; Purine metabolism; Pyrimidine metabolism; Alanine, aspartate and glutamate metabolism; Glycine, serine and threonine metabolism; Monobactam biosynthesis; Cysteine and methionine metabolism; Valine, leucine and isoleucine degradation; Valine, leucine and isoleucine biosynthesis; Lysine biosynthesis; Lysine degradation; Arginine and proline metabolism; Carbapenem biosynthesis; Histidine metabolism; Tyrosine metabolism; Phenylalanine metabolism; Benzoate degradation; Tryptophan metabolism; Phenylalanine, tyrosine and tryptophan biosynthesis; Novobiocin biosynthesis; beta-Alanine metabolism; Taurine and hypotaurine metabolism; Selenocompound metabolism; D-Amino acid metabolism; Glutathione metabolism; Starch and sucrose metabolism; Other glycan degradation; Amino sugar and nucleotide sugar metabolism; Streptomycin biosynthesis; Polyketide sugar unit biosynthesis; Acarbose and validamycin biosynthesis; O-Antigen nucleotide sugar biosynthesis; O-Antigen repeat unit biosynthesis; Exopolysaccharide biosynthesis; Peptidoglycan biosynthesis; Teichoic acid biosynthesis; Glycerolipid metabolism; Inositol phosphate metabolism; Glycerophospholipid metabolism; Pyruvate metabolism; Dioxin degradation; Xylene degradation; Chloroalkane and chloroalkene degradation; Naphthalene degradation; Aminobenzoate degradation; Glyoxylate and dicarboxylate metabolism; Nitrotoluene degradation; Propanoate metabolism; Butanoate metabolism; C5-Branched dibasic acid metabolism; One carbon pool by folate; Methane metabolism; Carbon fixation by Calvin cycle; Other carbon fixation pathways; Thiamine metabolism; Riboflavin metabolism; Vitamin B6 metabolism; Nicotinate and nicotinamide metabolism; Pantothenate and CoA biosynthesis; Biotin metabolism; Folate biosynthesis; Porphyrin metabolism; Terpenoid backbone biosynthesis; Nitrogen metabolism; Sulfur metabolism
